JX_bin_5_pep (JianfengLiu1/Biohydrogen_GEMs_iMeta): Transport, extracellular
Organism: an organism or community that the file does not name
16 reactions and 7 genes.
The model file names no subsystems; reactions are grouped by the subsystem or pathway that their identifiers have in BiGG, VMH, KEGG or MetaCyc, so a group may be only a fragment of its pathway.

reaction | equation | compartment | EC | gene rule | PMID
ACALDt: Acetaldehyde reversible transport | Acetaldehyde [extracellular space] <-> Acetaldehyde [cytosol] | several | - | none (spontaneous) | -
ALAt4: Alanine-Sodium symporter | L-Alanine [extracellular space] + Sodium [extracellular space] -> L-Alanine [cytosol] + Sodium [cytosol] | several | - | JX_bin_5_GM001118 | -
ARGt2r: L arganine reversible transport via proton symport | L-Arginine [extracellular space] + H+ [extracellular space] -> L-Arginine [cytosol] + H+ [cytosol] | several | - | JX_bin_5_GM000242 | -
BZt: Benzoate transport (diffusion) | Benzoate [extracellular space] <-> Benzoate [cytosol] | several | - | none (spontaneous) | -
CO2t: CO2 transporter via diffusion | CO2 [extracellular space] <-> CO2 [cytosol] | several | - | none (spontaneous) | -
FE2t: Iron  II  transport | Fe2+ [extracellular space] -> Fe2+ [cytosol] | several | - | JX_bin_5_GM000273 or JX_bin_5_GM000370 or JX_bin_5_GM001276 | -
H2Ot: H2O transport via diffusion | H2O [extracellular space] <-> H2O [cytosol] | several | - | none (spontaneous) | -
NAt3_1: Sodium proton antiporter  HNA is 11 | H+ [extracellular space] + Sodium [cytosol] -> H+ [cytosol] + Sodium [extracellular space] | several | - | JX_bin_5_GM000825 or JX_bin_5_GM000832 | -
SPMDt3i: Spermidine transport in via proton antiport | H+ [extracellular space] + Spermidine [cytosol] -> H+ [cytosol] + Spermidine [extracellular space] | several | - | - | -
Boundary reactions, cytosol, both ways: N-Acetyl-L-glutamate.
Boundary reactions, extracellular space, both ways: Ethanol; D-Glucosamine 6-phosphate; Guanine; Thymine; Urea.
Boundary reactions, extracellular space, leaves the system: NMN.

Genes: JX_bin_5_GM001118, JX_bin_5_GM000242, JX_bin_5_GM000273, JX_bin_5_GM000370, JX_bin_5_GM001276, JX_bin_5_GM000825, JX_bin_5_GM000832